Pathway: Metabolic pathways - Nasonia vitripennis (jewel wasp) (part 2 of 9)
KEGG pathway nvi01100
Organism: Nasonia vitripennis (jewel wasp) (Eukaryotes > Animals > Insects > Hymenoptera)
Projected from a reference pathway through KEGG orthologs, so not all of it need apply to this organism.

[De novo purine biosynthesis, PRPP + glutamine => IMP (module M00048, complete in this genome)]
1. 5-Phospho-alpha-D-ribose 1-diphosphate + L-Glutamine <=> 5-Phosphoribosylamine. 5-Phosphoribosylamine + Diphosphate + L-Glutamate <=> L-Glutamine + 5-Phospho-alpha-D-ribose 1-diphosphate + H2O (R01072, EC 2.4.2.14). Catalysed by amidophosphoribosyltransferase: 100122121.
2. 5-Phosphoribosylamine <=> 5'-Phosphoribosylglycinamide. ATP + 5-Phosphoribosylamine + Glycine <=> ADP + Orthophosphate + 5'-Phosphoribosylglycinamide (R04144, EC 6.3.4.13). Catalysed by phosphoribosylamine--glycine ligase / phosphoribosylglycinamide formyltransferase / phosphoribosylformylglycinamidine cyclo-ligase: Gart (100118788).
3. 5'-Phosphoribosylglycinamide <=> 5'-Phosphoribosyl-N-formylglycinamide. 10-Formyltetrahydrofolate + 5'-Phosphoribosylglycinamide <=> Tetrahydrofolate + 5'-Phosphoribosyl-N-formylglycinamide (R04325, EC 2.1.2.2). Catalysed by phosphoribosylamine--glycine ligase / phosphoribosylglycinamide formyltransferase / phosphoribosylformylglycinamidine cyclo-ligase: Gart.
4. 5'-Phosphoribosyl-N-formylglycinamide <=> 2-(Formamido)-N1-(5'-phosphoribosyl)acetamidine. ATP + 5'-Phosphoribosyl-N-formylglycinamide + L-Glutamine + H2O <=> ADP + Orthophosphate + 2-(Formamido)-N1-(5'-phosphoribosyl)acetamidine + L-Glutamate (R04463, EC 6.3.5.3). Catalysed by phosphoribosylformylglycinamidine synthase: Pfas (100122132).
5. 2-(Formamido)-N1-(5'-phosphoribosyl)acetamidine <=> Aminoimidazole ribotide. ATP + 2-(Formamido)-N1-(5'-phosphoribosyl)acetamidine <=> ADP + Orthophosphate + Aminoimidazole ribotide (R04208, EC 6.3.3.1). Catalysed by phosphoribosylamine--glycine ligase / phosphoribosylglycinamide formyltransferase / phosphoribosylformylglycinamidine cyclo-ligase: Gart.
6. Aminoimidazole ribotide <=> 5-Carboxyamino-1-(5-phospho-D-ribosyl)imidazole. Reaction R07404. No gene is listed for this step.
7. 5-Carboxyamino-1-(5-phospho-D-ribosyl)imidazole <=> 1-(5-Phospho-D-ribosyl)-5-amino-4-imidazolecarboxylate. Reaction R07405. No gene is listed for this step.
  Alternative to steps 6-7: Aminoimidazole ribotide <=> 1-(5-Phospho-D-ribosyl)-5-amino-4-imidazolecarboxylate. 1-(5-Phospho-D-ribosyl)-5-amino-4-imidazolecarboxylate <=> Aminoimidazole ribotide + CO2 (R04209, EC 4.1.1.21). Catalysed by phosphoribosylaminoimidazole carboxylase / phosphoribosylaminoimidazole-succinocarboxamide synthase: Paics (100122105).
8. 1-(5-Phospho-D-ribosyl)-5-amino-4-imidazolecarboxylate <=> 1-(5'-Phosphoribosyl)-5-amino-4-(N-succinocarboxamide)-imidazole. ATP + 1-(5-Phospho-D-ribosyl)-5-amino-4-imidazolecarboxylate + L-Aspartate <=> ADP + Orthophosphate + 1-(5'-Phosphoribosyl)-5-amino-4-(N-succinocarboxamide)-imidazole (R04591, EC 6.3.2.6). Catalysed by phosphoribosylaminoimidazole carboxylase / phosphoribosylaminoimidazole-succinocarboxamide synthase: Paics.
9. 1-(5'-Phosphoribosyl)-5-amino-4-(N-succinocarboxamide)-imidazole <=> 1-(5'-Phosphoribosyl)-5-amino-4-imidazolecarboxamide. 1-(5'-Phosphoribosyl)-5-amino-4-(N-succinocarboxamide)-imidazole <=> Fumarate + 1-(5'-Phosphoribosyl)-5-amino-4-imidazolecarboxamide (R04559, EC 4.3.2.2). Catalysed by adenylosuccinate lyase: Adsl (100124133).
10. 1-(5'-Phosphoribosyl)-5-amino-4-imidazolecarboxamide <=> 1-(5'-Phosphoribosyl)-5-formamido-4-imidazolecarboxamide. 10-Formyltetrahydrofolate + 1-(5'-Phosphoribosyl)-5-amino-4-imidazolecarboxamide <=> Tetrahydrofolate + 1-(5'-Phosphoribosyl)-5-formamido-4-imidazolecarboxamide (R04560, EC 2.1.2.3). Catalysed by phosphoribosylaminoimidazolecarboxamide formyltransferase / IMP cyclohydrolase: 100116524.
11. 1-(5'-Phosphoribosyl)-5-formamido-4-imidazolecarboxamide <=> IMP. IMP + H2O <=> 1-(5'-Phosphoribosyl)-5-formamido-4-imidazolecarboxamide (R01127, EC 3.5.4.10). Catalysed by phosphoribosylaminoimidazolecarboxamide formyltransferase / IMP cyclohydrolase: 100116524.

[Leucine degradation, leucine => acetoacetate + acetyl-CoA (module M00036, complete in this genome)]
1. L-Leucine <=> 4-Methyl-2-oxopentanoate. L-Leucine + 2-Oxoglutarate <=> 4-Methyl-2-oxopentanoate + L-Glutamate (R01090, EC 2.6.1.42). Catalysed by branched-chain amino acid aminotransferase: Bcat (100117605).
2. 4-Methyl-2-oxopentanoate + Enzyme N6-(lipoyl)lysine => [Dihydrolipoyllysine-residue (2-methylpropanoyl)transferase] S-(3-methylbutanoyl)dihydrolipoyllysine. 4-Methyl-2-oxopentanoate + Thiamin diphosphate <=> 3-Methyl-1-hydroxybutyl-ThPP + CO2 (R07601, EC 1.2.4.4). Catalysed by 2-oxoisovalerate dehydrogenase E1 component subunit alpha: 100116926, 100123532; 2-oxoisovalerate dehydrogenase E1 component subunit beta: BckdhB (100119698). Then: 3-Methyl-1-hydroxybutyl-ThPP + Enzyme N6-(lipoyl)lysine <=> [Dihydrolipoyllysine-residue (2-methylpropanoyl)transferase] S-(3-methylbutanoyl)dihydrolipoyllysine + Thiamin diphosphate (R07602, EC 1.2.4.4). Catalysed by 2-oxoisovalerate dehydrogenase E1 component subunit alpha: 100116926, 100123532; 2-oxoisovalerate dehydrogenase E1 component subunit beta: BckdhB.
3. [Dihydrolipoyllysine-residue (2-methylpropanoyl)transferase] S-(3-methylbutanoyl)dihydrolipoyllysine <=> 3-Methylbutanoyl-CoA + Enzyme N6-(dihydrolipoyl)lysine. 3-Methylbutanoyl-CoA + Enzyme N6-(dihydrolipoyl)lysine <=> CoA + [Dihydrolipoyllysine-residue (2-methylpropanoyl)transferase] S-(3-methylbutanoyl)dihydrolipoyllysine (R04097, EC 2.3.1.168). Catalysed by 2-oxoisovalerate dehydrogenase E2 component (dihydrolipoyl transacylase): Dbct (100122501).
4. Enzyme N6-(dihydrolipoyl)lysine <=> Enzyme N6-(lipoyl)lysine. Reaction R07618 (100118709), as in step 6 of module M00009.
5. From the product of step 3: 3-Methylbutanoyl-CoA <=> 3-Methylcrotonyl-CoA. 3-Methylbutanoyl-CoA + FAD <=> 3-Methylcrotonyl-CoA + FADH2 (R04095, EC 1.3.8.4, 1.3.8.7). Catalysed by acyl-CoA dehydrogenase: Mcad; isovaleryl-CoA dehydrogenase: 100123480.
6. 3-Methylcrotonyl-CoA <=> 3-Methylglutaconyl-CoA. ATP + 3-Methylcrotonyl-CoA + HCO3- <=> ADP + Orthophosphate + 3-Methylglutaconyl-CoA (R04138, EC 6.4.1.4). Catalysed by 3-methylcrotonyl-CoA carboxylase alpha subunit: Mccc1 (100117061); 3-methylcrotonyl-CoA carboxylase beta subunit: Mccc2 (100121033).
7. 3-Methylglutaconyl-CoA <=> (S)-3-Hydroxy-3-methylglutaryl-CoA. (S)-3-Hydroxy-3-methylglutaryl-CoA <=> 3-Methylglutaconyl-CoA + H2O (R02085, EC 4.2.1.18). Catalysed by methylglutaconyl-CoA hydratase: 100121877.
8. (S)-3-Hydroxy-3-methylglutaryl-CoA <=> Acetoacetate. (S)-3-Hydroxy-3-methylglutaryl-CoA <=> Acetyl-CoA + Acetoacetate (R01360, EC 4.1.3.4). Catalysed by hydroxymethylglutaryl-CoA lyase: Hmgcl (100120133).

[Gluconeogenesis, oxaloacetate => fructose-6P (module M00003, complete in this genome)]
1. Oxaloacetate <=> Phosphoenolpyruvate. GTP + Oxaloacetate <=> GDP + Phosphoenolpyruvate + CO2 (R00431, EC 4.1.1.32). Catalysed by phosphoenolpyruvate carboxykinase (GTP): 100115526. Alternatively: ITP + Oxaloacetate <=> IDP + Phosphoenolpyruvate + CO2 (R00726, EC 4.1.1.32). Catalysed by phosphoenolpyruvate carboxykinase (GTP): 100115526.
2. Phosphoenolpyruvate <=> 2-Phospho-D-glycerate. Reaction R00658 (Eno, 103316202), as in step 9 of module M00001.
3. 2-Phospho-D-glycerate <=> 3-Phospho-D-glycerate. Reaction R01518 (Pglym78), as in step 8 of module M00001.
4. 3-Phospho-D-glycerate <=> 3-Phospho-D-glyceroyl phosphate. Reaction R01512 (Pgk), as in step 7 of module M00001.
5. 3-Phospho-D-glyceroyl phosphate <=> D-Glyceraldehyde 3-phosphate. Reaction R01061 (100118170), as in step 6 of module M00001.
6. D-Glyceraldehyde 3-phosphate <=> Glycerone phosphate. Reaction R01015 (Tpi), as in step 5 of module M00001.
7. Glycerone phosphate + D-Glyceraldehyde 3-phosphate <=> D-Fructose 1,6-bisphosphate. Reaction R01068 (Ald1), as in step 4 of module M00001.
8. D-Fructose 1,6-bisphosphate <=> D-Fructose 6-phosphate. D-Fructose 1,6-bisphosphate + H2O <=> D-Fructose 6-phosphate + Orthophosphate (R00762, EC 3.1.3.11). Catalysed by fructose-1,6-bisphosphatase I: fbp (100114529).

[Adenine ribonucleotide degradation, AMP => Urate (module M00958, complete in this genome)]
1. AMP <=> IMP. AMP + H2O <=> IMP + Ammonia (R00181, EC 3.5.4.6). Catalysed by AMP deaminase: AMPdeam (100123558).
2. IMP <=> Inosine. IMP + H2O <=> Inosine + Orthophosphate (R01126, EC 3.1.3.5). Catalysed by 5'-nucleotidase: Nt5b (100121482); 5'-nucleotidase: 100115507.
3. From the substrate of step 1: AMP <=> Adenosine. AMP + H2O <=> Adenosine + Orthophosphate (R00183, EC 3.1.3.5). Catalysed by 5'-nucleotidase: Nt5b; 5'-nucleotidase: 100115507.
4. Adenosine <=> Inosine. Adenosine + H2O <=> Inosine + Ammonia (R01560, EC 3.5.4.4). Catalysed by adenosine deaminase CECR1: 100117722, 100117756, 100117798, 100679821, 103317859.
5. Inosine <=> Hypoxanthine. Inosine + Orthophosphate <=> Hypoxanthine + alpha-D-Ribose 1-phosphate (R01863, EC 2.4.2.1). Catalysed by purine-nucleoside phosphorylase: 100121298.
6. Hypoxanthine <=> Xanthine. Hypoxanthine + NAD+ + H2O <=> Xanthine + NADH + H+ (R01768, EC 1.17.1.4). Catalysed by xanthine dehydrogenase/oxidase: 100120307, 100122636, 100123235, 100123244, 116738587. Alternatively: Hypoxanthine + Oxygen + H2O <=> Xanthine + Hydrogen peroxide (R01769, EC 1.17.3.2). Catalysed by xanthine dehydrogenase/oxidase: 100120307, 100122636, 100123235, 100123244, 116738587.
7. Xanthine <=> Urate. Xanthine + NAD+ + H2O <=> Urate + NADH + H+ (R02103, EC 1.17.1.4). Catalysed by xanthine dehydrogenase/oxidase: 100120307, 100122636, 100123235, 100123244, 116738587. Alternatively: Xanthine + H2O + Oxygen <=> Urate + Hydrogen peroxide (R02107, EC 1.17.3.2). Catalysed by xanthine dehydrogenase/oxidase: 100120307, 100122636, 100123235, 100123244, 116738587.

[Deoxyribonucleotide biosynthesis, ADP/GDP/CDP/UDP => dATP/dGTP/dCTP/dUTP (module M00053, complete in this genome)]
1. ADP <=> dADP. dADP + Thioredoxin disulfide + H2O <=> Thioredoxin + ADP (R02017, EC 1.17.4.1). Catalysed by ribonucleoside-diphosphate reductase subunit M1: RnrL (100113486), 100116236; ribonucleoside-diphosphate reductase subunit M2: RnrS (100114323).
2. dADP <=> dATP. ATP + dADP <=> ADP + dATP (R01137, EC 2.7.4.6). Catalysed by nucleoside-diphosphate kinase: 100118978, nmdyn-D7 (100122356), awd (100680313); adenylate/nucleoside-diphosphate kinase: 103317940.
3. New starting compound: GDP <=> dGDP. dGDP + Thioredoxin disulfide + H2O <=> GDP + Thioredoxin (R02019, EC 1.17.4.1). Catalysed by ribonucleoside-diphosphate reductase subunit M1: RnrL, 100116236; ribonucleoside-diphosphate reductase subunit M2: RnrS.
4. dGDP <=> dGTP. ATP + dGDP <=> ADP + dGTP (R01857, EC 2.7.4.6). Catalysed by nucleoside-diphosphate kinase: 100118978, nmdyn-D7, awd; adenylate/nucleoside-diphosphate kinase: 103317940.
5. New starting compound: CDP <=> dCDP. dCDP + Thioredoxin disulfide + H2O <=> Thioredoxin + CDP (R02024, EC 1.17.4.1). Catalysed by ribonucleoside-diphosphate reductase subunit M1: RnrL, 100116236; ribonucleoside-diphosphate reductase subunit M2: RnrS.
6. dCDP <=> dCTP. ATP + dCDP <=> ADP + dCTP (R02326, EC 2.7.4.6). Catalysed by nucleoside-diphosphate kinase: 100118978, nmdyn-D7, awd; adenylate/nucleoside-diphosphate kinase: 103317940.
7. New starting compound: UDP <=> dUDP. dUDP + Thioredoxin disulfide + H2O <=> Thioredoxin + UDP (R02018, EC 1.17.4.1). Catalysed by ribonucleoside-diphosphate reductase subunit M1: RnrL, 100116236; ribonucleoside-diphosphate reductase subunit M2: RnrS.
8. dUDP <=> dUTP. ATP + dUDP <=> ADP + dUTP (R02331, EC 2.7.4.6). Catalysed by nucleoside-diphosphate kinase: 100118978, nmdyn-D7, awd; adenylate/nucleoside-diphosphate kinase: 103317940.

[Glucuronate pathway (uronate pathway) (module M00014, complete in this genome)]
1. UDP-glucose <=> UDP-glucuronate. UDP-glucose + H2O + 2 NAD+ <=> UDP-glucuronate + 2 NADH + 2 H+ (R00286, EC 1.1.1.22). Catalysed by UDPglucose 6-dehydrogenase: sgl (100114791).
2. UDP-glucuronate <=> beta-D-Glucuronoside. UDP-glucuronate + ROH <=> UDP + beta-D-Glucuronoside (R01383, EC 2.4.1.17). Catalysed by glucuronosyltransferase: 100116301, 100116377, 100117432, 100117477, 100117865, 100119142, 100119652, 100120053, 100120068, 100120135, 100121245, 100121977, 100122859, 100122875, 100123989, 100123992, 100678959, 100679770, 103317365, 116416964.
3. beta-D-Glucuronoside <=> D-Glucuronate. H2O + beta-D-Glucuronoside <=> D-Glucuronate + Alcohol (R01478, EC 3.2.1.31). Catalysed by beta-glucuronidase: 100123886, 100123893.
4. D-Glucuronate <=> L-Gulonate. L-Gulonate + NADP+ <=> D-Glucuronate + NADPH + H+ (R01481, EC 1.1.1.2). Catalysed by alcohol dehydrogenase (NADP+): 100113789, 100114086, 100115997, 100116032, 100116672, 100123599, 100679509.
5. L-Gulonate <=> 3-Dehydro-L-gulonate. L-Gulonate + NAD+ <=> 3-Dehydro-L-gulonate + NADH + H+ (R02640, EC 1.1.1.45). Catalysed by L-gulonate 3-dehydrogenase: Had1 (100116345).
6. 3-Dehydro-L-gulonate <=> L-Xylulose. Reaction R01905. No gene is listed for this step.
7. L-Xylulose <=> Xylitol. Xylitol + NADP+ <=> L-Xylulose + NADPH + H+ (R01904, EC 1.1.1.10). Catalysed by L-xylulose reductase: 100114137, 107980466, 107980890.
8. Xylitol <=> D-Xylulose. Xylitol + NAD+ <=> D-Xylulose + NADH + H+ (R01896, EC 1.1.1.14). Catalysed by L-iditol 2-dehydrogenase: 107981578.
9. D-Xylulose <=> D-Xylulose 5-phosphate. ATP + D-Xylulose <=> ADP + D-Xylulose 5-phosphate (R01639, EC 2.7.1.17). Catalysed by xylulokinase: 100120639.

[beta-Oxidation, peroxisome, VLCFA (module M00861, complete in this genome)]
1. (6Z,9Z,12Z,15Z,18Z,21Z)-Tetracosahexaenoyl-CoA => (2E,6Z,9Z,12Z,15Z,18Z,21Z)-Tetracosaheptaenoyl-CoA. (6Z,9Z,12Z,15Z,18Z,21Z)-Tetracosahexaenoyl-CoA + Oxygen <=> (2E,6Z,9Z,12Z,15Z,18Z,21Z)-Tetracosaheptaenoyl-CoA + Hydrogen peroxide (R07934, EC 1.3.3.6). Catalysed by acyl-CoA oxidase: ACOX1, 100119298, Acox3.
2. (2E,6Z,9Z,12Z,15Z,18Z,21Z)-Tetracosaheptaenoyl-CoA => (3R,6Z,9Z,12Z,15Z,18Z,21Z)-3-Hydroxytetracosahexaenoyl-CoA. (3R,6Z,9Z,12Z,15Z,18Z,21Z)-3-Hydroxytetracosahexaenoyl-CoA <=> (2E,6Z,9Z,12Z,15Z,18Z,21Z)-Tetracosaheptaenoyl-CoA + H2O (R07935, EC 4.2.1.119). Catalysed by (3R)-3-hydroxyacyl-CoA dehydrogenase / 3a,7a,12a-trihydroxy-5b-cholest-24-enoyl-CoA hydratase / enoyl-CoA hydratase 2: Mfe2 (100123018).
3. (3R,6Z,9Z,12Z,15Z,18Z,21Z)-3-Hydroxytetracosahexaenoyl-CoA => (6Z,9Z,12Z,15Z,18Z,21Z)-3-Oxotetracosahexaenoyl-CoA. (3R,6Z,9Z,12Z,15Z,18Z,21Z)-3-Hydroxytetracosahexaenoyl-CoA + NAD+ <=> (6Z,9Z,12Z,15Z,18Z,21Z)-3-Oxotetracosahexaenoyl-CoA + NADH + H+ (R07936, EC 1.1.1.-). Catalysed by (3R)-3-hydroxyacyl-CoA dehydrogenase / 3a,7a,12a-trihydroxy-5b-cholest-24-enoyl-CoA hydratase / enoyl-CoA hydratase 2: Mfe2.
4. (6Z,9Z,12Z,15Z,18Z,21Z)-3-Oxotetracosahexaenoyl-CoA => (4Z,7Z,10Z,13Z,16Z,19Z)-Docosahexaenoyl-CoA. (4Z,7Z,10Z,13Z,16Z,19Z)-Docosahexaenoyl-CoA + Acetyl-CoA <=> CoA + (6Z,9Z,12Z,15Z,18Z,21Z)-3-Oxotetracosahexaenoyl-CoA (R07937, EC 2.3.1.176). Catalysed by sterol carrier protein 2: ScpX (100123951).
5. New starting compound: (6Z,9Z,12Z,15Z,18Z)-Tetracosapentaenoyl-CoA => (2E,6Z,9Z,12Z,15Z,18Z)-Tetracosahexaenoyl-CoA. (6Z,9Z,12Z,15Z,18Z)-Tetracosapentaenoyl-CoA + Oxygen <=> (2E,6Z,9Z,12Z,15Z,18Z)-Tetracosahexaenoyl-CoA + Hydrogen peroxide (R07950, EC 1.3.3.6). Catalysed by acyl-CoA oxidase: ACOX1, 100119298, Acox3.
6. (2E,6Z,9Z,12Z,15Z,18Z)-Tetracosahexaenoyl-CoA => (3R,6Z,9Z,12Z,15Z,18Z)-3-Hydroxytetracosapentaenoyl-CoA. (3R,6Z,9Z,12Z,15Z,18Z)-3-Hydroxytetracosapentaenoyl-CoA <=> (2E,6Z,9Z,12Z,15Z,18Z)-Tetracosahexaenoyl-CoA + H2O (R07951, EC 4.2.1.119). Catalysed by (3R)-3-hydroxyacyl-CoA dehydrogenase / 3a,7a,12a-trihydroxy-5b-cholest-24-enoyl-CoA hydratase / enoyl-CoA hydratase 2: Mfe2.
7. (3R,6Z,9Z,12Z,15Z,18Z)-3-Hydroxytetracosapentaenoyl-CoA => (6Z,9Z,12Z,15Z,18Z)-3-Oxotetracosapentaenoyl-CoA. (3R,6Z,9Z,12Z,15Z,18Z)-3-Hydroxytetracosapentaenoyl-CoA + NAD+ <=> (6Z,9Z,12Z,15Z,18Z)-3-Oxotetracosapentaenoyl-CoA + NADH + H+ (R07952, EC 1.1.1.-). Catalysed by (3R)-3-hydroxyacyl-CoA dehydrogenase / 3a,7a,12a-trihydroxy-5b-cholest-24-enoyl-CoA hydratase / enoyl-CoA hydratase 2: Mfe2.
8. (6Z,9Z,12Z,15Z,18Z)-3-Oxotetracosapentaenoyl-CoA => (4Z,7Z,10Z,13Z,16Z)-Docosapentaenoyl-CoA. (4Z,7Z,10Z,13Z,16Z)-Docosapentaenoyl-CoA + Acetyl-CoA <=> CoA + (6Z,9Z,12Z,15Z,18Z)-3-Oxotetracosapentaenoyl-CoA (R07953, EC 2.3.1.176). Catalysed by sterol carrier protein 2: ScpX.

[Ubiquinone biosynthesis, eukaryotes, 4-hydroxybenzoate + polyprenyl-PP => ubiquinone (module M00128, complete in this genome)]
1. 4-Hydroxybenzoate + all-trans-Polyprenyl diphosphate <=> 4-Hydroxy-3-polyprenylbenzoate. all-trans-Polyprenyl diphosphate + 4-Hydroxybenzoate <=> 4-Hydroxy-3-polyprenylbenzoate + Diphosphate (R05000, EC 2.5.1.39). Catalysed by 4-hydroxybenzoate polyprenyltransferase: Coq2 (100122195).
2. 4-Hydroxy-3-polyprenylbenzoate <=> 3,4-Dihydroxy-5-polyprenylbenzoate. 4-Hydroxy-3-polyprenylbenzoate + 2 Reduced [2Fe-2S] ferredoxin + Oxygen + 2 H+ <=> 3,4-Dihydroxy-5-polyprenylbenzoate + 2 Oxidized [2Fe-2S] ferredoxin + H2O (R08770, EC 1.14.15.45). Catalysed by 4-hydroxy-3-polyprenylbenzoate 5-hydroxylase / 2-methoxy-6-polyprenylphenol 4-hydroxylase: Coq6 (100679257).
3. 3,4-Dihydroxy-5-polyprenylbenzoate <=> 3-Methoxy-4-hydroxy-5-polyprenylbenzoate. 3,4-Dihydroxy-5-polyprenylbenzoate + S-Adenosyl-L-methionine <=> 3-Methoxy-4-hydroxy-5-polyprenylbenzoate + S-Adenosyl-L-homocysteine (R08771, EC 2.1.1.114). Catalysed by polyprenyldihydroxybenzoate methyltransferase / 3-demethylubiquinol 3-O-methyltransferase: Coq3 (100119297).
4. 3-Methoxy-4-hydroxy-5-polyprenylbenzoate <=> 2-Polyprenyl-6-methoxyphenol. 3-Methoxy-4-hydroxy-5-polyprenylbenzoate <=> 2-Polyprenyl-6-methoxyphenol + CO2 (R08772, EC 4.1.1.130). Catalysed by 4-hydroxy-3-methoxy-5-polyprenylbenzoate decarboxylase: 100114546.
5. 2-Polyprenyl-6-methoxyphenol <=> 2-Methoxy-6-all-trans-polyprenyl-1,4-benzoquinol. 2-Polyprenyl-6-methoxyphenol + 2 Reduced [2Fe-2S] ferredoxin + Oxygen + 2 H+ <=> 2-Methoxy-6-all-trans-polyprenyl-1,4-benzoquinol + 2 Oxidized [2Fe-2S] ferredoxin + H2O (R13426, EC 1.14.15.46). Catalysed by 4-hydroxy-3-polyprenylbenzoate 5-hydroxylase / 2-methoxy-6-polyprenylphenol 4-hydroxylase: Coq6.
6. 2-Methoxy-6-all-trans-polyprenyl-1,4-benzoquinol <=> 5-Methoxy-2-methyl-3-(all-trans-polyprenyl)benzene-1,4-diol. S-Adenosyl-L-methionine + 2-Methoxy-6-all-trans-polyprenyl-1,4-benzoquinol <=> S-Adenosyl-L-homocysteine + 5-Methoxy-2-methyl-3-(all-trans-polyprenyl)benzene-1,4-diol (R09737, EC 2.1.1.201). Catalysed by 2-methoxy-6-polyprenyl-1,4-benzoquinol methylase: Coq5 (100124205).
7. 5-Methoxy-2-methyl-3-(all-trans-polyprenyl)benzene-1,4-diol => 2-Polyprenyl-3-methyl-6-methoxy-1,4-benzoquinone. Reaction R13456. No gene is listed for this step.
8. 2-Polyprenyl-3-methyl-6-methoxy-1,4-benzoquinone <=> 2-Polyprenyl-3-methyl-5-hydroxy-6-methoxy-1,4-benzoquinone. 2-Polyprenyl-3-methyl-6-methoxy-1,4-benzoquinone + NADH + Oxygen <=> 2-Polyprenyl-3-methyl-5-hydroxy-6-methoxy-1,4-benzoquinone + NAD+ + H2O (R13408, EC 1.14.13.253). Catalysed by 3-demethoxyubiquinone 3-hydroxylase (NADH): Coq7 (103317748).
9. 2-Polyprenyl-3-methyl-5-hydroxy-6-methoxy-1,4-benzoquinone <=> Ubiquinone. 2-Polyprenyl-3-methyl-5-hydroxy-6-methoxy-1,4-benzoquinone + S-Adenosyl-L-methionine <=> Ubiquinone + S-Adenosyl-L-homocysteine (R08781, EC 2.1.1.64). Catalysed by polyprenyldihydroxybenzoate methyltransferase / 3-demethylubiquinol 3-O-methyltransferase: Coq3.

[Malonate semialdehyde pathway, propanoyl-CoA => acetyl-CoA (module M00013, complete in this genome)]
1. Propanoyl-CoA <=> Propenoyl-CoA. Electron-transferring flavoprotein + Propanoyl-CoA <=> Reduced electron-transferring flavoprotein + Propenoyl-CoA (R04432, EC 1.3.8.1). Catalysed by butyryl-CoA dehydrogenase: Arc42. Alternatively: Propanoyl-CoA + Oxygen <=> Propenoyl-CoA + Hydrogen peroxide (R12356, EC 1.3.3.6). Catalysed by acyl-CoA oxidase: ACOX1, 100119298, Acox3.
2. Propenoyl-CoA <=> 3-Hydroxypropionyl-CoA. 3-Hydroxypropionyl-CoA <=> Propenoyl-CoA + H2O (R03045, EC 4.2.1.17). Catalysed by enoyl-CoA hydratase: Echs1; enoyl-CoA hydratase / long-chain 3-hydroxyacyl-CoA dehydrogenase: Mtpalpha.
3. 3-Hydroxypropionyl-CoA <=> 3-Hydroxypropanoate. 3-Hydroxypropanoate + CoA <=> 3-Hydroxypropionyl-CoA + H2O (R03158, EC 3.1.2.4). Catalysed by 3-hydroxyisobutyryl-CoA hydrolase: Hibch (100121990).
4. 3-Hydroxypropanoate <=> 3-Oxopropanoate. 3-Hydroxypropanoate + NAD+ <=> 3-Oxopropanoate + NADH + H+ (R01608, EC 1.1.1.59). Catalysed by 3-hydroxyisobutyrate/3-hydroxypropionate dehydrogenase: 100119485.
5. 3-Oxopropanoate <=> Acetyl-CoA. 3-Oxopropanoate + CoA + NAD+ <=> Acetyl-CoA + CO2 + NADH + H+ (R00705, EC 1.2.1.18, 1.2.1.27). Catalysed by malonate-semialdehyde dehydrogenase (acetylating) / methylmalonate-semialdehyde dehydrogenase: 100114161. Alternatively: 3-Oxopropanoate + CoA + NADP+ <=> Acetyl-CoA + CO2 + NADPH + H+ (R00706, EC 1.2.1.18). Catalysed by malonate-semialdehyde dehydrogenase (acetylating) / methylmalonate-semialdehyde dehydrogenase: 100114161.

[C5 isoprenoid biosynthesis, mevalonate pathway (module M00095, complete in this genome)]
1. Acetyl-CoA <=> Acetoacetyl-CoA. Reaction R00238 (Acat1, Acat2, yip2, Mtpbeta), as in step 28 of module M00087.
2. Acetoacetyl-CoA + Acetyl-CoA <=> (S)-3-Hydroxy-3-methylglutaryl-CoA. (S)-3-Hydroxy-3-methylglutaryl-CoA + CoA <=> Acetyl-CoA + H2O + Acetoacetyl-CoA (R01978, EC 2.3.3.10). Catalysed by hydroxymethylglutaryl-CoA synthase: Hmgs (100116401).
3. (S)-3-Hydroxy-3-methylglutaryl-CoA <=> (R)-Mevalonate. (R)-Mevalonate + CoA + 2 NADP+ <=> (S)-3-Hydroxy-3-methylglutaryl-CoA + 2 NADPH + 2 H+ (R02082, EC 1.1.1.34). Catalysed by hydroxymethylglutaryl-CoA reductase (NADPH): Hmgcr (100117068).
4. (R)-Mevalonate <=> (R)-5-Phosphomevalonate. ATP + (R)-Mevalonate <=> ADP + (R)-5-Phosphomevalonate (R02245, EC 2.7.1.36). Catalysed by mevalonate kinase: 107980472.
5. (R)-5-Phosphomevalonate <=> (R)-5-Diphosphomevalonate. ATP + (R)-5-Phosphomevalonate <=> ADP + (R)-5-Diphosphomevalonate (R03245, EC 2.7.4.2). Catalysed by phosphomevalonate kinase: Pmvk (100120840).
6. (R)-5-Diphosphomevalonate <=> Isopentenyl diphosphate. ATP + (R)-5-Diphosphomevalonate <=> ADP + Orthophosphate + Isopentenyl diphosphate + CO2 (R01121, EC 4.1.1.33). Catalysed by diphosphomevalonate decarboxylase: Mvd (100116409).
7. Isopentenyl diphosphate <=> Dimethylallyl diphosphate (R01123, EC 5.3.3.2). Catalysed by isopentenyl-diphosphate Delta-isomerase: Idi (100116989).

[Purine degradation, xanthine => urea (module M00546, complete in this genome)]
1. Xanthine <=> Urate. Reaction R02103 (100120307, 100122636, 100123235, 100123244, 116738587), as in step 7 of module M00958. Alternatively: Reaction R02107 (100120307, 100122636, 100123235, 100123244, 116738587), as in step 7 of module M00958.
2. Urate <=> 5-Hydroxyisourate. Urate + Oxygen + H2O <=> 5-Hydroxyisourate + Hydrogen peroxide (R02106, EC 1.7.3.3). Catalysed by urate oxidase: 100123613.
3. 5-Hydroxyisourate <=> 5-Hydroxy-2-oxo-4-ureido-2,5-dihydro-1H-imidazole-5-carboxylate. 5-Hydroxyisourate + H2O <=> 5-Hydroxy-2-oxo-4-ureido-2,5-dihydro-1H-imidazole-5-carboxylate (R06601, EC 3.5.2.17). Catalysed by 5-hydroxyisourate hydrolase: 100120403, 103317921.
4. 5-Hydroxy-2-oxo-4-ureido-2,5-dihydro-1H-imidazole-5-carboxylate <=> (S)-Allantoin. 5-Hydroxy-2-oxo-4-ureido-2,5-dihydro-1H-imidazole-5-carboxylate <=> (S)-Allantoin + CO2 (R06604, EC 4.1.1.97). Catalysed by 2-oxo-4-hydroxy-4-carboxy-5-ureidoimidazoline decarboxylase: 100116352.
5. (S)-Allantoin <=> Allantoate. (S)-Allantoin + H2O <=> Allantoate (R02425, EC 3.5.2.5). Catalysed by allantoinase: 100121621.
6. Allantoate <=> Urea. Allantoate + H2O <=> (S)-Ureidoglycolate + Urea (R02422, EC 3.5.3.4). Catalysed by allantoicase: 100121383.

[Pyrimidine degradation, uracil => beta-alanine, thymine => 3-aminoisobutanoate (module M00046, complete in this genome)]
1. Uracil <=> 5,6-Dihydrouracil. 5,6-Dihydrouracil + NADP+ <=> Uracil + NADPH + H+ (R00978, EC 1.3.1.2). Catalysed by dihydropyrimidine dehydrogenase (NADP+): su(r) (100121034).
2. 5,6-Dihydrouracil <=> 3-Ureidopropionate. 5,6-Dihydrouracil + H2O <=> 3-Ureidopropionate (R02269, EC 3.5.2.2). Catalysed by dihydropyrimidinase: CRMP (100119994).
3. 3-Ureidopropionate <=> beta-Alanine. 3-Ureidopropionate + H2O <=> beta-Alanine + CO2 + Ammonia (R00905, EC 3.5.1.6). Catalysed by beta-ureidopropionase: 100113520, 100114526, 100114561.
4. New starting compound: Thymine <=> (R)-5,6-Dihydrothymine. (R)-5,6-Dihydrothymine + NADP+ <=> Thymine + NADPH + H+ (R01415, EC 1.3.1.2). Catalysed by dihydropyrimidine dehydrogenase (NADP+): su(r).
5. (R)-5,6-Dihydrothymine <=> (R)-3-Ureidoisobutyrate. (R)-5,6-Dihydrothymine + H2O <=> (R)-3-Ureidoisobutyrate (R03055, EC 3.5.2.2). Catalysed by dihydropyrimidinase: CRMP.
6. (R)-3-Ureidoisobutyrate <=> (R)-3-Amino-2-methylpropanoate. (R)-3-Ureidoisobutyrate + H2O <=> (R)-3-Amino-2-methylpropanoate + CO2 + Ammonia (R04666, EC 3.5.1.6). Catalysed by beta-ureidopropionase: 100113520, 100114526, 100114561.

[Tetrahydrobiopterin biosynthesis, GTP => BH4 (module M00842, complete in this genome)]
1. GTP <=> Formamidopyrimidine nucleoside triphosphate. GTP + H2O <=> Formamidopyrimidine nucleoside triphosphate (R00428, EC 3.5.4.16). Catalysed by GTP cyclohydrolase IA: Pu (100121765).
2. Formamidopyrimidine nucleoside triphosphate <=> 2,5-Diaminopyrimidine nucleoside triphosphate. Formamidopyrimidine nucleoside triphosphate + H2O <=> 2,5-Diaminopyrimidine nucleoside triphosphate + Formate (R05046, EC 3.5.4.16). Catalysed by GTP cyclohydrolase IA: Pu.
3. 2,5-Diaminopyrimidine nucleoside triphosphate <=> 2,5-Diamino-6-(5'-triphosphoryl-3',4'-trihydroxy-2'-oxopentyl)-amino-4-oxopyrimidine (R05048, EC 3.5.4.16). Catalysed by GTP cyclohydrolase IA: Pu.
4. 2,5-Diamino-6-(5'-triphosphoryl-3',4'-trihydroxy-2'-oxopentyl)-amino-4-oxopyrimidine <=> 7,8-Dihydroneopterin 3'-triphosphate. 7,8-Dihydroneopterin 3'-triphosphate + H2O <=> 2,5-Diamino-6-(5'-triphosphoryl-3',4'-trihydroxy-2'-oxopentyl)-amino-4-oxopyrimidine (R04639, EC 3.5.4.16). Catalysed by GTP cyclohydrolase IA: Pu.
5. 7,8-Dihydroneopterin 3'-triphosphate <=> 6-Pyruvoyltetrahydropterin. 7,8-Dihydroneopterin 3'-triphosphate <=> 6-Pyruvoyltetrahydropterin + Triphosphate (R04286, EC 4.2.3.12). Catalysed by 6-pyruvoyltetrahydropterin/6-carboxytetrahydropterin synthase: purple (100123117).
6. 6-Pyruvoyltetrahydropterin <=> Tetrahydrobiopterin. Tetrahydrobiopterin + 2 NADP+ <=> 6-Pyruvoyltetrahydropterin + 2 NADPH + 2 H+ (R08208, EC 1.1.1.153). Catalysed by sepiapterin reductase: Sptr (100119578), 100680145.

[Pyrimidine deoxyribonucleotide biosynthesis, UDP => dTTP (module M00938, complete in this genome)]
1. UDP <=> dUDP. Reaction R02018 (RnrL, 100116236, RnrS), as in step 7 of module M00053.
2. dUDP <=> dUTP. Reaction R02331 (100118978, nmdyn-D7, awd, 103317940), as in step 8 of module M00053.
3. dUTP <=> dUMP. dUTP + H2O <=> dUMP + Diphosphate (R02100, EC 3.6.1.23). Catalysed by dUTP diphosphatase: 100120364.
4. dUMP <=> dTMP. dUMP + 5,10-Methylenetetrahydrofolate <=> Dihydrofolate + dTMP (R02101, EC 2.1.1.45). Catalysed by thymidylate synthase: 100122819, 107980828.
5. dTMP <=> dTDP. ATP + dTMP <=> ADP + dTDP (R02094, EC 2.7.4.9). Catalysed by dTMP kinase: 100121851.
6. dTDP <=> dTTP. ATP + dTDP <=> ADP + dTTP (R02093, EC 2.7.4.6). Catalysed by nucleoside-diphosphate kinase: 100118978, nmdyn-D7, awd; adenylate/nucleoside-diphosphate kinase: 103317940.

[Guanine ribonucleotide biosynthesis, IMP => GDP,GTP (module M00050, complete in this genome)]
1. IMP <=> Xanthosine 5'-phosphate. IMP + NAD+ + H2O <=> Xanthosine 5'-phosphate + NADH + H+ (R01130, EC 1.1.1.205). Catalysed by IMP dehydrogenase: ras (100114788).
2. Xanthosine 5'-phosphate <=> GMP. ATP + Xanthosine 5'-phosphate + Ammonia <=> AMP + Diphosphate + GMP (R01230, EC 6.3.5.2). Catalysed by GMP synthase (glutamine-hydrolysing): bur (100120653). Alternatively: ATP + Xanthosine 5'-phosphate + L-Glutamine + H2O <=> AMP + Diphosphate + GMP + L-Glutamate (R01231, EC 6.3.5.2). Catalysed by GMP synthase (glutamine-hydrolysing): bur.
3. GMP <=> GDP. ATP + GMP <=> ADP + GDP (R00332, EC 2.7.4.8). Catalysed by guanylate kinase: 100117225.
4. GDP <=> GTP. ATP + GDP <=> ADP + GTP (R00330, EC 2.7.4.6). Catalysed by nucleoside-diphosphate kinase: 100118978, nmdyn-D7, awd; adenylate/nucleoside-diphosphate kinase: 103317940.

[Pyrimidine ribonucleotide biosynthesis, UMP => UDP/UTP,CDP/CTP (module M00052, complete in this genome)]
1. UMP <=> UDP. ATP + UMP <=> ADP + UDP (R00158, EC 2.7.4.14). Catalysed by UMP-CMP kinase: Dak1 (100118675).
2. UDP <=> UTP. ATP + UDP <=> ADP + UTP (R00156, EC 2.7.4.6). Catalysed by nucleoside-diphosphate kinase: 100118978, nmdyn-D7, awd; adenylate/nucleoside-diphosphate kinase: 103317940.
3. UTP <=> CTP. ATP + UTP + Ammonia <=> ADP + Orthophosphate + CTP (R00571, EC 6.3.4.2). Catalysed by CTP synthase: Ctps (100117517). Alternatively: ATP + UTP + L-Glutamine + H2O <=> ADP + Orthophosphate + CTP + L-Glutamate (R00573, EC 6.3.4.2). Catalysed by CTP synthase: Ctps.
4. CTP <=> CDP. ATP + CDP <=> ADP + CTP (R00570, EC 2.7.4.6). Catalysed by nucleoside-diphosphate kinase: 100118978, nmdyn-D7, awd; adenylate/nucleoside-diphosphate kinase: 103317940.

[C1-unit interconversion, eukaryotes (module M00141, complete in this genome)]
1. Tetrahydrofolate <=> 5,10-Methylenetetrahydrofolate. 5,10-Methylenetetrahydrofolate + Glycine + H2O <=> Tetrahydrofolate + L-Serine (R00945, EC 2.1.2.1). Catalysed by glycine hydroxymethyltransferase: Shmt (100117303).
2. 5,10-Methylenetetrahydrofolate <=> 5,10-Methenyltetrahydrofolate. 5,10-Methylenetetrahydrofolate + NADP+ <=> 5,10-Methenyltetrahydrofolate + NADPH (R01220, EC 1.5.1.5). Catalysed by methylenetetrahydrofolate dehydrogenase (NADP+) / methenyltetrahydrofolate cyclohydrolase / formyltetrahydrofolate synthetase: pug (100118909). Alternatively: 5,10-Methylenetetrahydrofolate + NAD+ <=> 5,10-Methenyltetrahydrofolate + NADH (R01218, EC 1.5.1.15). Catalysed by methylenetetrahydrofolate dehydrogenase(NAD+) / 5,10-methenyltetrahydrofolate cyclohydrolase: Nmdmc (103316642).
3. 5,10-Methenyltetrahydrofolate <=> 10-Formyltetrahydrofolate. 5,10-Methenyltetrahydrofolate + H2O <=> 10-Formyltetrahydrofolate + H+ (R01655, EC 3.5.4.9). Catalysed by methylenetetrahydrofolate dehydrogenase (NADP+) / methenyltetrahydrofolate cyclohydrolase / formyltetrahydrofolate synthetase: pug; methylenetetrahydrofolate dehydrogenase(NAD+) / 5,10-methenyltetrahydrofolate cyclohydrolase: Nmdmc.
4. 10-Formyltetrahydrofolate <=> Tetrahydrofolate. Tetrahydrofolate + Formate + ATP <=> ADP + Orthophosphate + 10-Formyltetrahydrofolate (R00943, EC 6.3.4.3). Catalysed by methylenetetrahydrofolate dehydrogenase (NADP+) / methenyltetrahydrofolate cyclohydrolase / formyltetrahydrofolate synthetase: pug.

[Tyrosine degradation, tyrosine => homogentisate (module M00044, complete in this genome)]
1. L-Tyrosine <=> 3-(4-Hydroxyphenyl)pyruvate. L-Tyrosine + 2-Oxoglutarate <=> 3-(4-Hydroxyphenyl)pyruvate + L-Glutamate (R00734, EC 2.6.1.1, 2.6.1.5). Catalysed by tyrosine aminotransferase: Tat (100119866); aspartate aminotransferase, cytoplasmic: Got1 (100120655); aspartate aminotransferase, mitochondrial: Got2 (100122229).
2. 3-(4-Hydroxyphenyl)pyruvate <=> Homogentisate. 3-(4-Hydroxyphenyl)pyruvate + Oxygen <=> Homogentisate + CO2 (R02521, EC 1.13.11.27). Catalysed by 4-hydroxyphenylpyruvate dioxygenase: Hpd (100116430).
3. Homogentisate <=> 4-Maleylacetoacetate. Homogentisate + Oxygen <=> 4-Maleylacetoacetate (R02519, EC 1.13.11.5). Catalysed by homogentisate 1,2-dioxygenase: hgo (100120891).
